Vitamin B6 metabolism in an organism or community that the file does not name
Subsystem of model_r1 (LabFisUFV/lista-GEM), a genome-scale metabolic model of an organism or community that the file does not name. It holds 8 reactions and 4 genes.

- H2O + 4-(phosphonooxy)-L-threonine → phosphate + 4-hydroxy-L-threonine in the cytoplasm. 4-hydroxy-L-threonine synthase (EC 4.2.3.1), encoded by ODQ70948.1. Included by getModelFromHomology
- 3-phospho-hydroxypyruvate + L-glutamate → 2-oxoglutarate + 3-phospho-serine in the cytoplasm. phosphoserine transaminase (EC 2.6.1.52), encoded by ODQ72647.1. Included by getModelFromHomology
- H2O + oxygen + pyridoxamine 5'-phosphate → ammonium + hydrogen peroxide + pyridoxal 5'-phosphate in the cytoplasm. pyridoxamine 5'-phosphate oxidase (EC 1.4.3.5), encoded by ODQ75425.1. Included by getModelFromHomology
- oxygen + pyridoxine 5'-phosphate ⇌ hydrogen peroxide + pyridoxal 5'-phosphate in the cytoplasm. pyridoxine 5'-phosphate oxidase (EC 1.4.3.5), encoded by ODQ75425.1. Included by getModelFromHomology
- oxygen + pyridoxine → hydrogen peroxide + pyridoxal in the cytoplasm. pyridoxine oxidase (EC 1.4.3.5), encoded by ODQ75425.1. Included by getModelFromHomology
- ammonium + 2 H2O + 0.5 oxygen + pyridoxal → 2 hydrogen peroxide + pyridoxamine in the cytoplasm. pyridoxal oxidase (EC 1.4.3.5), encoded by ODQ75425.1. Included by getModelFromHomology
- H2O + O-phospho-L-homoserine → L-threonine + phosphate in the cytoplasm. threonine synthase (EC 4.2.3.1), encoded by ODQ70948.1. Included by getModelFromHomology
- ATP + pyridoxine → ADP + H+ + pyridoxine 5'-phosphate in the cytoplasm. pyridoxine kinase (EC 2.7.1.35), encoded by ODQ75807.1. Included by getModelFromHomology

Genes: ODQ70948.1, ODQ72647.1, ODQ75425.1, ODQ75807.1